Chloroalkane and chloroalkene degradation - Streptococcus pneumoniae R6 (avirulent serotype 2)
KEGG pathway spr00625
Organism: Streptococcus pneumoniae R6 (avirulent serotype 2) (Prokaryotes > Bacteria > Bacilli > Streptococcus)
The steps and any description are KEGG's general ones. This genome's genes are matched to them by orthology.
Class: Metabolism > Xenobiotics biodegradation and metabolism

Reactions
- trans-3-Chloro-2-propene-1-ol => trans-3-Chloroallyl aldehyde. trans-3-Chloro-2-propene-1-ol + NAD+ <=> trans-3-Chloroallyl aldehyde + NADH + H+ (R05233, EC 1.1.1.1). Catalysed by acetaldehyde dehydrogenase / alcohol dehydrogenase: adhE (spr1837); alcohol dehydrogenase, propanol-preferring: adhP (spr0262).
- cis-3-Chloro-2-propene-1-ol => cis-3-Chloroallyl aldehyde. cis-3-Chloro-2-propene-1-ol + NAD+ <=> cis-3-Chloroallyl aldehyde + NADH + H+ (R05234, EC 1.1.1.1). Catalysed by acetaldehyde dehydrogenase / alcohol dehydrogenase: adhE; alcohol dehydrogenase, propanol-preferring: adhP.
